# C5-Branched dibasic acid metabolism - Brevibacillus sp. HD3.3A
KEGG pathway breh00660
Organism: Brevibacillus sp. HD3.3A (Prokaryotes > Bacteria > Bacilli > Brevibacillus)
Projected from a reference pathway through KEGG orthologs, so not all of it need apply to this organism.
Only part of this genome's gene assignments is listed here.
Class: Metabolism > Carbohydrate metabolism

Isoleucine biosynthesis, pyruvate => 2-oxobutanoate (module M00535, partly present):
1) Pyruvate => (R)-2-Methylmalate. Reaction R07399.
2) (R)-2-Methylmalate <=> 2-Methylmaleate. (R)-2-Methylmalate <=> 2-Methylmaleate + H2O (R03896, EC 4.2.1.35). Catalysed by 3-isopropylmalate/(R)-2-methylmalate dehydratase large subunit: leuC (HP435_13115); 3-isopropylmalate/(R)-2-methylmalate dehydratase small subunit: leuD (HP435_13110).
3) 2-Methylmaleate <=> D-erythro-3-Methylmalate. 2-Methylmaleate + H2O <=> D-erythro-3-Methylmalate (R03898, EC 4.2.1.35). Catalysed by 3-isopropylmalate/(R)-2-methylmalate dehydratase large subunit: leuC; 3-isopropylmalate/(R)-2-methylmalate dehydratase small subunit: leuD.
4) D-erythro-3-Methylmalate <=> 2-Oxobutanoate. 2-Oxobutanoate + CO2 + NADH + H+ <=> D-erythro-3-Methylmalate + NAD+ (R00994, EC 1.1.1.85). Catalysed by 3-isopropylmalate dehydrogenase: leuB (HP435_08210).

Further reactions:
- Pyruvate => (S)-2-Acetolactate. (S)-2-Acetolactate + CO2 <=> 2 Pyruvate (R00226, EC 2.2.1.6). Catalysed by acetolactate synthase I/II/III large subunit: ilvB (HP435_08190); acetolactate synthase I/III small subunit: ilvN (HP435_08195).
- Itaconate <=> Itaconyl-CoA. ATP + Itaconate + CoA <=> ADP + Orthophosphate + Itaconyl-CoA (R02404, EC 6.2.1.5). Catalysed by succinyl-CoA synthetase alpha subunit: sucD (HP435_17015); succinyl-CoA synthetase beta subunit: sucC (HP435_17020).
